Glycolysis in an organism or community that the file does not name
Subsystem of SRR9220534.asm1 (Gibbons-Lab/2021_microbiome_course_data), a genome-scale metabolic model of an organism or community that the file does not name. It holds 4 reactions and 3 genes.
The model file names no subsystems; reactions are grouped by the subsystem or pathway that their identifiers have in BiGG, VMH, KEGG or MetaCyc, so a group may be only a fragment of its pathway.

- 2-Dehydro-D-gluconate + ATP + 2 H+ => 6-Phospho-2-dehydro-D-gluconate + ADP in the cytosol. Dehydrogluconokinase (EC 2.7.1.13), encoded by k141_55_5.
- 6-Phospho-2-dehydro-D-gluconate + NADPH <=> 6-Phospho-D-gluconate + 2 H+ + NADP+ in the cytosol. Phosphogluconate 2 dehydrogenase (EC 1.1.1.43), encoded by k141_76_140.
- D-Gluconate [periplasm] + Ubiquinone-8 [cytosol] <=> 2-Dehydro-D-gluconate [periplasm] + Ubiquinol-8 [cytosol]. Gluconate 2 dehydrogenase  periplasm, no gene assigned.
- CoA + FMN C17H19N4O9P + H+ + Pyruvate => Acetyl-CoA + CO2 + Reduced FMN in the cytosol. PDH2, encoded by k141_34_8.